AGORA2 Blautia gnavus ERR171257: Purine catabolism
Organism: Blautia gnavus ERR171257
10 reactions and 11 genes.

- 5-amino-1-(5-phospho-D-ribosyl)imidazole-4-carboxylate + H+ → 5-amino-1-(5-phospho-D-ribosyl)imidazole + CO2 in the cytosol. 5aizc decarboxylase (EC 4.1.1.21), encoded by (ERR171257.contigs.RAST.CDS.1491 and unknown gene) or ERR171257.contigs.RAST.CDS.1491. MetaNetX MNXR81638.
- Adenosine + H2O + H+ → Inosine + Ammonium in the cytosol. Adenosine Deaminase (EC 3.5.4.4), encoded by ERR171257.contigs.RAST.CDS.1505. Rhea 24411; KEGG R01560; MetaNetX MNXR95432.
- Inosine + phosphate ⇌ Hypoxanthine + alpha-D-Ribose 1-phosphate in the cytosol. Purine-Nucleoside Phosphorylase (Inosine) (EC 2.4.2.1, 2.4.2.15), encoded by ERR171257.contigs.RAST.CDS.2816 or ERR171257.contigs.RAST.CDS.1503. Rhea 27649; KEGG R01863; MetaNetX MNXR103347.
- Deoxyinosine + phosphate ⇌ 2-Deoxy-D-ribose 1-phosphate + Hypoxanthine in the cytosol. Purine-Nucleoside Phosphorylase (Deoxyinosine) (EC 2.4.2.1, 2.4.2.4), encoded by ERR171257.contigs.RAST.CDS.2816 or ERR171257.contigs.RAST.CDS.1503. Rhea 27753; KEGG R02748; MetaNetX MNXR103348.
- 2-deoxyadenosine + phosphate ⇌ 2-Deoxy-D-ribose 1-phosphate + Adenine in the cytosol. Purine-Nucleoside Phosphorylase (Deoxyadenosine) (EC 2.4.2.1), encoded by ERR171257.contigs.RAST.CDS.1503 or ERR171257.contigs.RAST.CDS.2816. Rhea 27745; KEGG R02557; MetaNetX MNXR103344.
- Deoxyguanosine + phosphate ⇌ 2-Deoxy-D-ribose 1-phosphate + Guanine in the cytosol. Purine-Nucleoside Phosphorylase (Deoxyguanosine) (EC 2.4.2.1, 2.4.2.4), encoded by ERR171257.contigs.RAST.CDS.1503 or ERR171257.contigs.RAST.CDS.2816. Rhea 27741; KEGG R01969; MetaNetX MNXR103346.
- Guanine + H2O + H+ → Ammonium + Xanthine in the cytosol. Guanine Deaminase (EC 3.5.4.3), encoded by ERR171257.contigs.RAST.CDS.1236. Rhea 14668; KEGG R01676; MetaNetX MNXR100464.
- 5-Phospho-alpha-D-ribose 1-diphosphate + Xanthine → Diphosphate + Xanthosine 5-phosphate in the cytosol. xanthine phosphoribosyltransferase (EC 2.4.2.22, 2.4.2.8), encoded by ERR171257.contigs.RAST.CDS.851 or ERR171257.contigs.RAST.CDS.2988. KEGG R02142; MetaNetX MNXR105243.
- H2O + NAD+ + Xanthine → H+ + NADH + Urate in the cytosol. Xanthine:NAD+ Oxidoreductase (EC 1.17.1.4), encoded by ERR171257.contigs.RAST.CDS.1239 and ERR171257.contigs.RAST.CDS.1238 and (ERR171257.contigs.RAST.CDS.1237 or ERR171257.contigs.RAST.CDS.555). MetaNetX MNXR5348.
- Guanosine + phosphate ⇌ Guanine + alpha-D-Ribose 1-phosphate in the cytosol. Purine-Nucleoside Phosphorylase (Guanosine) (EC 2.4.2.1, 2.4.2.15), encoded by ERR171257.contigs.RAST.CDS.1503 or ERR171257.contigs.RAST.CDS.2816. Rhea 13236; KEGG R02147; MetaNetX MNXR103345.